One subsystem of Path2Models BMID000000141878, a genome-scale metabolic model of Vibrio cholerae serotype O1 (strain ATCC 39541 / Ogawa 395 / O395): 27 reactions and 28 genes.
The model assigns no subsystems; reactions are grouped by the KEGG pathway of their KEGG reaction, so a group may be only a fragment of its pathway. Arrows are two-way because the pipeline did not curate directions.

1. 5,10-Methylenetetrahydrofolate:dUMP C-methyltransferase, EC 2.1.1.45
   (6R)-5,10-methylenetetrahydrofolate + dUMP <-> dTMP + dihydrofolate(2-)  (intracellular)
   Genes: VC0395_A0207 or MetaCyc_GI4W_314_MONOMER
   KEGG R02101

2. 5,6,7,8-tetrahydrofolate:NAD+ oxidoreductase, EC 1.5.1.3
   H(+) + NADH(2-) + dihydrofolate(2-) <-> (6S)-5,6,7,8-tetrahydrofolate + NAD(+)  (intracellular)
   Genes: VC0395_A2858
   KEGG R00936

3. dihydrofolate:NAD+ oxidoreductase, EC 1.5.1.3
   H(+) + NADH(2-) + folate <-> dihydrofolate(2-) + NAD(+)  (intracellular)
   Genes: VC0395_A2858
   KEGG R02235

4. 5,6,7,8-tetrahydrofolate:NADP+ oxidoreductase, EC 1.5.1.3
   H(+) + dihydrofolate(2-) + NADPH <-> NADP(+) + (6S)-5,6,7,8-tetrahydrofolate  (intracellular)
   Genes: VC0395_A2858 or MetaCyc_GI4W_2853_MONOMER
   KEGG R00939

5. dihydrofolate:NADP+ oxidoreductase, EC 1.5.1.3
   H(+) + NADPH + folate <-> dihydrofolate(2-) + NADP(+)  (intracellular)
   Genes: VC0395_A2858
   KEGG R02236

6. 5-methyltetrahydrofolate:NADP+ oxidoreductase, EC 1.5.1.20, 1.7.99.5
   H(+) + (6R)-5,10-methylenetetrahydrofolate + NADPH <-> 5-methyltetrahydrofolate(2-) + NADP(+)  (intracellular)
   Genes: VC0395_A2258
   KEGG R01224

7. 5-Methyltetrahydrofolate:L-homocysteine S-methyltransferase, EC 2.1.1.13, 2.1.1.14
   L-methionine zwitterion + (6S)-5,6,7,8-tetrahydrofolate <-> homocysteine zwitterion + 5-methyltetrahydrofolate(2-)  (intracellular)
   Genes: VC0395_A2808 or VC0395_A1308 or MetaCyc_GI4W_2803_MONOMER
   KEGG R00946

8. 5-methyltetrahydrofolate:NAD+ oxidoreductase, EC 1.5.1.20
   H(+) + NADH(2-) + (6R)-5,10-methylenetetrahydrofolate <-> 5-methyltetrahydrofolate(2-) + NAD(+)  (intracellular)
   Genes: VC0395_A2258 or MetaCyc_GI4W_2318_MONOMER
   KEGG R07168

9. 5-methyltetrahydrofolate:ferredoxin oxidoreductase, EC 1.5.7.1
   2 H(+) + 2 reduced ferredoxin + (6R)-5,10-methylenetetrahydrofolate <-> 2 oxidized ferredoxin + 5-methyltetrahydrofolate(2-)  (intracellular)
   Genes: VC0395_A2258
   KEGG R01217

10. Trimethylsulfonium:tetrahydrofolate N-methyltransferase, EC 2.1.1.19
   H(+) + 5-methyltetrahydrofolate(2-) + dimethyl sulfide <-> trimethylsulfonium + (6S)-5,6,7,8-tetrahydrofolate  (intracellular)
   KEGG R02573

11. 10-Formyltetrahydrofolate:5'-phosphoribosylglycinamide formyltransferase, EC 2.1.2.2
   H(+) + N(2)-formyl-N(1)-(5-phospho-D-ribosyl)glycinamide(2-) + (6S)-5,6,7,8-tetrahydrofolate <-> 10-formyltetrahydrofolate(2-) + N(1)-(5-phospho-D-ribosyl)glycinamide(1-)  (intracellular)
   Genes: VC0395_A0850 or VC0395_A1820 or VC0395_0556 or VC0395_A2653 or MetaCyc_GI4W_1888_MONOMER
   KEGG R04325

12. 10-Formyltetrahydrofolate:5'-phosphoribosyl-5-amino-4-imidazolecarboxamide formyltransferase, EC 2.1.2.3
   10-formyltetrahydrofolate(2-) + 5-amino-1-(5-phospho-D-ribosyl)imidazole-4-carboxamide(2-) <-> 5-formamido-1-(5-phospho-D-ribosyl)imidazole-4-carboxamide(2-) + (6S)-5,6,7,8-tetrahydrofolate  (intracellular)
   Genes: VC0395_A2653 or VC0395_0556 or VC0395_A0850 or VC0395_A1820 or MetaCyc_GI4W_2676_MONOMER
   KEGG R04560

13. 5,10-Methylenetetrahydrofolate:glycine hydroxymethyltransferase, EC 2.1.2.1
   (6R)-5,10-methylenetetrahydrofolate + H2O + glycine <-> L-serine + (6S)-5,6,7,8-tetrahydrofolate  (intracellular)
   Genes: VC0395_0952 or VC0395_A0465 or VC0395_0949 or MetaCyc_GI4W_560_MONOMER or MetaCyc_GI4W_3812_MONOMER
   KEGG R00945

14. S-aminomethyldihydrolipoylprotein:(6S)-tetrahydrofolate aminomethyltransferase (ammonia-forming), EC 2.1.2.10
   NH4(+) + dihydrolipoylprotein + (6R)-5,10-methylenetetrahydrofolate <-> (6S)-5,6,7,8-tetrahydrofolate + S(8)-aminomethyldihydrolipoylprotein  (intracellular)
   Genes: VC0395_0949 or VC0395_0952 or VC0395_A0465
   KEGG R04125

15. 10-Formyltetrahydrofolate amidohydrolase, EC 3.5.1.10
   H2O + 10-formyltetrahydrofolate(2-) <-> H(+) + formate + (6S)-5,6,7,8-tetrahydrofolate  (intracellular)
   Genes: VC0395_A1577 or MetaCyc_GI4W_1662_MONOMER
   KEGG R00944

16. Formate:tetrahydrofolate ligase (ADP-forming), EC 3.5.4.9, 6.3.4.3
   ATP + formate + (6S)-5,6,7,8-tetrahydrofolate <-> 10-formyltetrahydrofolate(2-) + ADP + phosphate  (intracellular)
   Genes: VC0395_0556 or VC0395_A0850 or VC0395_A1820 or VC0395_A2653 or MetaCyc_GI4W_3419_MONOMER
   KEGG R00943

17. 5,10-Methenyltetrahydrofolate 5-hydrolase (decyclizing), EC 3.5.4.9, 6.3.4.3
   H2O + (6R)-5,10-methenyltetrahydrofolate <-> H(+) + 10-formyltetrahydrofolate(2-)  (intracellular)
   Genes: VC0395_A1533 or MetaCyc_GI4W_1618_MONOMER
   KEGG R01655

18. 10-Formyltetrahydrofolate:L-methionyl-tRNA N-formyltransferase, EC 2.1.2.9
   (6S)-5,6,7,8-tetrahydrofolate + N-formylmethionyl-tRNA(fMet) <-> 10-formyltetrahydrofolate(2-) + Met-tRNA(Met)  (intracellular)
   Genes: VC0395_A2474
   KEGG R03940

19. R04326, EC 2.1.2.2
   H2O + N(1)-(5-phospho-D-ribosyl)glycinamide(1-) + (6R)-5,10-methenyltetrahydrofolate <-> 2 H(+) + N(2)-formyl-N(1)-(5-phospho-D-ribosyl)glycinamide(2-) + (6S)-5,6,7,8-tetrahydrofolate  (intracellular)
   Genes: VC0395_A0850 or VC0395_A1820
   KEGG R04326

20. 5,6,7,8-tetrahydrofolate:NAD+ oxidoreductase, EC 1.5.1.3
   2 H(+) + 2 NADH(2-) + folate <-> (6S)-5,6,7,8-tetrahydrofolate + 2 NAD(+)  (intracellular)
   Genes: VC0395_A2858
   KEGG R00937

21. 5,10-methylenetetrahydrofolate:NAD+ oxidoreductase, EC 1.5.1.15, 1.5.1.5
   (6R)-5,10-methylenetetrahydrofolate + NAD(+) <-> NADH(2-) + (6R)-5,10-methenyltetrahydrofolate  (intracellular)
   Genes: VC0395_A1533 or MetaCyc_GI4W_1618_MONOMER
   KEGG R01218

22. 5,10-methylenetetrahydrofolate:NADP+ oxidoreductase, EC 1.5.1.5
   (6R)-5,10-methylenetetrahydrofolate + NADP(+) <-> (6R)-5,10-methenyltetrahydrofolate + NADPH  (intracellular)
   Genes: VC0395_A1533 or MetaCyc_GI4W_1618_MONOMER
   KEGG R01220

23. 5-Formyltetrahydrofolate cyclo-ligase (ADP-forming), EC 6.3.3.2
   H(+) + ATP + 5-Formyltetrahydrofolate <-> H(+) + (6R)-5,10-methenyltetrahydrofolate + ADP + phosphate  (intracellular)
   Genes: VC0395_A2055
   KEGG R02301

24. S-Aminomethyldihydrolipoylprotein:(6S)-tetrahydrofolate aminomethyltransferase (ammonia-forming), EC 2.1.2.10
   H2O + (6R)-5,10-methenyltetrahydrofolate <-> H(+) + 5-Formyltetrahydrofolate  (intracellular)
   Genes: VC0395_0949
   KEGG R02300

25. 5,6,7,8-tetrahydrofolate:NADP+ oxidoreductase, EC 1.5.1.3
   2 H(+) + 2 NADPH + folate <-> 2 NADP(+) + (6S)-5,6,7,8-tetrahydrofolate  (intracellular)
   Genes: VC0395_A2858
   KEGG R00940

26. 5-Formiminotetrahydrofolate:L-glutamate N-formiminotransferase, EC 2.1.2.5, 4.3.1.4
   L-glutamate + 5-formimidoyltetrahydrofolate(2-) <-> N-formimidoyl-L-glutamate(1-) + (6S)-5,6,7,8-tetrahydrofolate  (intracellular)
   Genes: VC0395_A0824
   KEGG R02287

27. 5,10-Methylenetetrahydrofolate:D-alanine 2-hydroxymethyltransferase, EC 2.1.2.7
   D-alanine zwitterion + (6R)-5,10-methylenetetrahydrofolate + H2O <-> 2-methylserine zwitterion + (6S)-5,6,7,8-tetrahydrofolate  (intracellular)
   Genes: VC0395_0949 or VC0395_0952 or VC0395_A0465
   KEGG R01225

Subsystem: One carbon pool by folate